D-Alanine metabolism in Rickettsia prowazekii str. Dachau
Subsystem of Path2Models BMID000000140536, a genome-scale metabolic model of Rickettsia prowazekii str. Dachau. It holds 2 reactions and 2 genes.
The model assigns no subsystems; reactions are grouped by the KEGG pathway of their KEGG reaction, so a group may be only a fragment of its pathway. Arrows are two-way because the pipeline did not curate directions.

1. D-alanine:D-alanine ligase (ADP-forming), EC 6.3.2.4
   H(+) + D-alanyl-D-alanine + ADP + phosphate ⇌ 2 D-alanine zwitterion + ATP  (intracellular)
   Genes: MA3_01225

2. alanine racemase, EC 5.1.1.1
   D-alanine zwitterion ⇌ L-alanine zwitterion  (intracellular)
   Genes: MA3_00460